2-Oxocarboxylic acid metabolism - Solitalea canadensis
KEGG pathway scn01210
Organism: Solitalea canadensis (Prokaryotes > Bacteria > Bacteroidota > Solitalea)
Genes are placed on KEGG's reference pathway by orthology. The organism may not use every step.
Class: Pathway map

2-Oxocarboxylic acids, also called 2-oxo acids and alpha-keto acids, are the most elementary set of metabolites that includes pyruvate (2-oxopropanoate), 2-oxobutanoate, oxaloacetate (2-oxosuccinate) and 2-oxoglutarate. This diagram illustrates the architecture of chain extension and modification reaction modules for 2-oxocarboxylic acids. The chain extension module RM001 is a tricarboxylic pathway where acetyl-CoA derived carbon is used to extend the chain length by one. The chain modification modules RM002 (including RM032) and RM033, together with a reductive amination step (RC00006 or RC00036), generate basic and branched-chain amino acids, respectively. The modification module RM030 is used in the biosynthesis of glucosinolates, a class of plant secondary metabolites, for conversion to oxime followed by addition of thio-glucose moiety. Furthermore, the chain extension from 2-oxoadipate to 2-oxosuberate is followed by coenzyme B biosynthesis in methonogenic archaea.

[Valine/isoleucine biosynthesis, pyruvate => valine / 2-oxobutanoate => isoleucine (module M00019, complete in this genome)]
Step 1: Pyruvate => (S)-2-Acetolactate. (S)-2-Acetolactate + CO2 <=> 2 Pyruvate (R00226, EC 2.2.1.6). Catalysed by acetolactate synthase I/II/III large subunit: Solca_1882; acetolactate synthase I/III small subunit: Solca_1881.
Step 2: (S)-2-Acetolactate <=> 3-Hydroxy-3-methyl-2-oxobutanoic acid (R05071, EC 1.1.1.86). Catalysed by ketol-acid reductoisomerase: Solca_1880.
Step 3: 3-Hydroxy-3-methyl-2-oxobutanoic acid => (R)-2,3-Dihydroxy-3-methylbutanoate. (R)-2,3-Dihydroxy-3-methylbutanoate + NADP+ <=> 3-Hydroxy-3-methyl-2-oxobutanoic acid + NADPH + H+ (R04440, EC 1.1.1.86). Catalysed by ketol-acid reductoisomerase: Solca_1880.
Alternative to steps 2-3: (S)-2-Acetolactate => (R)-2,3-Dihydroxy-3-methylbutanoate. (R)-2,3-Dihydroxy-3-methylbutanoate + NADP+ <=> (S)-2-Acetolactate + NADPH + H+ (R04439, EC 1.1.1.86). Catalysed by ketol-acid reductoisomerase: Solca_1880.
Step 4: (R)-2,3-Dihydroxy-3-methylbutanoate => 3-Methyl-2-oxobutanoic acid. (R)-2,3-Dihydroxy-3-methylbutanoate <=> 3-Methyl-2-oxobutanoic acid + H2O (R04441, EC 4.2.1.9). Catalysed by dihydroxy-acid dehydratase: Solca_1883.
Step 5: 3-Methyl-2-oxobutanoic acid <=> L-Valine. L-Valine + 2-Oxoglutarate <=> 3-Methyl-2-oxobutanoic acid + L-Glutamate (R01214, EC 2.6.1.42). Catalysed by branched-chain amino acid aminotransferase: Solca_1884, Solca_4074.
Step 6: New starting compound: 2-Oxobutanoate => (S)-2-Aceto-2-hydroxybutanoate. Pyruvate + 2-Oxobutanoate <=> (S)-2-Aceto-2-hydroxybutanoate + CO2 (R08648, EC 2.2.1.6). Catalysed by acetolactate synthase I/II/III large subunit: Solca_1882; acetolactate synthase I/III small subunit: Solca_1881.
Step 7: (S)-2-Aceto-2-hydroxybutanoate <=> (R)-3-Hydroxy-3-methyl-2-oxopentanoate (R05069, EC 1.1.1.86). Catalysed by ketol-acid reductoisomerase: Solca_1880.
Step 8: (R)-3-Hydroxy-3-methyl-2-oxopentanoate => (R)-2,3-Dihydroxy-3-methylpentanoate. (R)-2,3-Dihydroxy-3-methylpentanoate + NADP+ <=> (R)-3-Hydroxy-3-methyl-2-oxopentanoate + NADPH + H+ (R05068, EC 1.1.1.86). Catalysed by ketol-acid reductoisomerase: Solca_1880.
Step 9: (R)-2,3-Dihydroxy-3-methylpentanoate => (S)-3-Methyl-2-oxopentanoic acid. (R)-2,3-Dihydroxy-3-methylpentanoate <=> (S)-3-Methyl-2-oxopentanoic acid + H2O (R05070, EC 4.2.1.9). Catalysed by dihydroxy-acid dehydratase: Solca_1883.
Step 10: (S)-3-Methyl-2-oxopentanoic acid <=> L-Isoleucine. L-Isoleucine + 2-Oxoglutarate <=> (S)-3-Methyl-2-oxopentanoic acid + L-Glutamate (R02199, EC 2.6.1.42). Catalysed by branched-chain amino acid aminotransferase: Solca_1884, Solca_4074.

[Citrate cycle, first carbon oxidation, oxaloacetate => 2-oxoglutarate (module M00010, complete in this genome)]
Step 1: Oxaloacetate + Acetyl-CoA => Citrate. Citrate + CoA <=> Acetyl-CoA + H2O + Oxaloacetate (R00351, EC 2.3.3.1). Catalysed by citrate synthase: Solca_1921.
Step 2: Citrate => Isocitrate. Citrate <=> cis-Aconitate + H2O (R01325, EC 4.2.1.3). Catalysed by aconitate hydratase A / 2-methylisocitrate dehydratase: Solca_2963. Then: Isocitrate <=> cis-Aconitate + H2O (R01900, EC 4.2.1.3). Catalysed by aconitate hydratase A / 2-methylisocitrate dehydratase: Solca_2963. Alternatively: Citrate <=> Isocitrate (R01324, EC 4.2.1.3). Catalysed by aconitate hydratase A / 2-methylisocitrate dehydratase: Solca_2963.
Step 3: Isocitrate => 2-Oxoglutarate. Isocitrate + NADP+ <=> Oxalosuccinate + NADPH + H+ (R01899, EC 1.1.1.42). Catalysed by isocitrate dehydrogenase: Solca_0317. Then: Oxalosuccinate <=> 2-Oxoglutarate + CO2 (R00268, EC 1.1.1.42). Catalysed by isocitrate dehydrogenase: Solca_0317. Alternatively: Isocitrate + NADP+ <=> 2-Oxoglutarate + CO2 + NADPH + H+ (R00267, EC 1.1.1.42). Catalysed by isocitrate dehydrogenase: Solca_0317.

[Leucine biosynthesis, 2-oxoisovalerate => 2-oxoisocaproate (module M00432, complete in this genome)]
Step 1: 3-Methyl-2-oxobutanoic acid + Acetyl-CoA => alpha-Isopropylmalate. alpha-Isopropylmalate + CoA <=> Acetyl-CoA + 3-Methyl-2-oxobutanoic acid + H2O (R01213, EC 2.3.3.13). Catalysed by 2-isopropylmalate synthase: Solca_4143.
Step 2: alpha-Isopropylmalate => (2R,3S)-3-Isopropylmalate. alpha-Isopropylmalate <=> 2-Isopropylmaleate + H2O (R03968, EC 4.2.1.33). Catalysed by 3-isopropylmalate/(R)-2-methylmalate dehydratase large subunit: Solca_4144; 3-isopropylmalate/(R)-2-methylmalate dehydratase small subunit: Solca_4145. Then: (2R,3S)-3-Isopropylmalate <=> 2-Isopropylmaleate + H2O (R04001, EC 4.2.1.33). Catalysed by 3-isopropylmalate/(R)-2-methylmalate dehydratase large subunit: Solca_4144; 3-isopropylmalate/(R)-2-methylmalate dehydratase small subunit: Solca_4145.
Step 3: (2R,3S)-3-Isopropylmalate => 4-Methyl-2-oxopentanoate. (2R,3S)-3-Isopropylmalate + NAD+ <=> (2S)-2-Isopropyl-3-oxosuccinate + NADH + H+ (R04426, EC 1.1.1.85). Catalysed by 3-isopropylmalate dehydrogenase: Solca_4146. Then: 4-Methyl-2-oxopentanoate + CO2 <=> (2S)-2-Isopropyl-3-oxosuccinate (R01652). Non-enzymatic.

[Ornithine biosynthesis, glutamate => ornithine (module M00028, partly present)]
Step 1: L-Glutamate => N-Acetyl-L-glutamate. Reaction R00259. No gene is listed for this step.
Step 2: N-Acetyl-L-glutamate => N-Acetyl-L-glutamate 5-phosphate. ATP + N-Acetyl-L-glutamate <=> ADP + N-Acetyl-L-glutamate 5-phosphate (R02649, EC 2.7.2.8). Catalysed by acetylglutamate kinase: Solca_3555.
Step 3: N-Acetyl-L-glutamate 5-phosphate => N-Acetyl-L-glutamate 5-semialdehyde. N-Acetyl-L-glutamate 5-semialdehyde + Orthophosphate + NADP+ <=> N-Acetyl-L-glutamate 5-phosphate + NADPH + H+ (R03443, EC 1.2.1.38). Catalysed by N-acetyl-gamma-glutamyl-phosphate reductase: Solca_3552.
Step 4: N-Acetyl-L-glutamate 5-semialdehyde => N-Acetylornithine. N-Acetylornithine + 2-Oxoglutarate <=> N-Acetyl-L-glutamate 5-semialdehyde + L-Glutamate (R02283, EC 2.6.1.11). Catalysed by acetylornithine/N-succinyldiaminopimelate aminotransferase: Solca_3553.
Step 5: N-Acetylornithine => L-Ornithine. N-Acetylornithine + H2O <=> Acetate + L-Ornithine (R00669, EC 3.5.1.16). Catalysed by acetylornithine deacetylase: Solca_3557.

[Isoleucine biosynthesis, pyruvate => 2-oxobutanoate (module M00535, partly present)]
Step 1: Pyruvate => (R)-2-Methylmalate. Reaction R07399. No gene is listed for this step.
Step 2: (R)-2-Methylmalate => 2-Methylmaleate. (R)-2-Methylmalate <=> 2-Methylmaleate + H2O (R03896, EC 4.2.1.35). Catalysed by 3-isopropylmalate/(R)-2-methylmalate dehydratase large subunit: Solca_4144; 3-isopropylmalate/(R)-2-methylmalate dehydratase small subunit: Solca_4145.
Step 3: 2-Methylmaleate => D-erythro-3-Methylmalate. 2-Methylmaleate + H2O <=> D-erythro-3-Methylmalate (R03898, EC 4.2.1.35). Catalysed by 3-isopropylmalate/(R)-2-methylmalate dehydratase large subunit: Solca_4144; 3-isopropylmalate/(R)-2-methylmalate dehydratase small subunit: Solca_4145.
Step 4: D-erythro-3-Methylmalate => 2-Oxobutanoate. 2-Oxobutanoate + CO2 + NADH + H+ <=> D-erythro-3-Methylmalate + NAD+ (R00994, EC 1.1.1.85). Catalysed by 3-isopropylmalate dehydrogenase: Solca_4146.

[Further reactions]
L-Aspartate => 4-Phospho-L-aspartate. ATP + L-Aspartate <=> ADP + 4-Phospho-L-aspartate (R00480, EC 2.7.2.4). Catalysed by aspartate kinase: Solca_1891, Solca_2028.
4-Phospho-L-aspartate => L-Aspartate 4-semialdehyde. L-Aspartate 4-semialdehyde + Orthophosphate + NADP+ <=> 4-Phospho-L-aspartate + NADPH + H+ (R02291, EC 1.2.1.11). Catalysed by aspartate-semialdehyde dehydrogenase: Solca_4469.
Links 2-Oxoglutarate + L-Phenylalanine and L-Glutamate + Phenylpyruvate. L-Phenylalanine + 2-Oxoglutarate <=> Phenylpyruvate + L-Glutamate (R00694, EC 2.6.1.1). Catalysed by aspartate aminotransferase: Solca_2091, Solca_2633, Solca_3443.
Links 2-Oxoglutarate + L-Tyrosine and L-Glutamate + 3-(4-Hydroxyphenyl)pyruvate. L-Tyrosine + 2-Oxoglutarate <=> 3-(4-Hydroxyphenyl)pyruvate + L-Glutamate (R00734, EC 2.6.1.1). Catalysed by aspartate aminotransferase: Solca_2091, Solca_2633, Solca_3443.
2-Oxoglutarate => Succinyl-CoA. 2-Oxoglutarate + CoA + NAD+ <=> Succinyl-CoA + CO2 + NADH + H+ (R08549, EC 1.2.1.105). Catalysed by 2-oxoglutarate dehydrogenase E1 component: Solca_3127; dihydrolipoyl dehydrogenase: Solca_1309, Solca_2674, Solca_3096; 2-oxoglutarate dehydrogenase E2 component (dihydrolipoamide succinyltransferase): Solca_1867, Solca_3126.
2-Oxoadipate => Glutaryl-CoA. 2-Oxoadipate + CoA + NAD+ <=> Glutaryl-CoA + CO2 + NADH + H+ (R01933, EC 1.2.1.-). Catalysed by dihydrolipoyl dehydrogenase: Solca_1309, Solca_2674, Solca_3096; 2-oxoglutarate dehydrogenase E2 component (dihydrolipoamide succinyltransferase): Solca_1867, Solca_3126.
Pyruvate => Acetyl-CoA. Pyruvate + CoA + NAD+ <=> Acetyl-CoA + CO2 + NADH + H+ (R00209, EC 1.2.1.104). Catalysed by pyruvate dehydrogenase E1 component subunit alpha: Solca_4218; pyruvate dehydrogenase E1 component subunit beta: Solca_3427; dihydrolipoyl dehydrogenase: Solca_1309, Solca_2674, Solca_3096; pyruvate dehydrogenase E2 component (dihydrolipoyllysine-residue acetyltransferase): Solca_4219.
3-Methyl-2-oxobutanoic acid => 2-Methylpropanoyl-CoA. 3-Methyl-2-oxobutanoic acid + CoA + NAD+ <=> 2-Methylpropanoyl-CoA + CO2 + NADH + H+ (R01210, EC 1.2.1.25). Catalysed by dihydrolipoyl dehydrogenase: Solca_1309, Solca_2674, Solca_3096; 2-oxoisovalerate dehydrogenase E1 component: Solca_3238.
2-Oxobutanoate <=> (S)-2-Aminobutanoate. (S)-2-Aminobutanoate + 2-Oxoglutarate <=> 2-Oxobutanoate + L-Glutamate (R10991, EC 2.6.1.42). Catalysed by branched-chain amino acid aminotransferase: Solca_1884, Solca_4074.
(S)-3-Methyl-2-oxopentanoic acid => (S)-2-Methylbutanoyl-CoA. (S)-3-Methyl-2-oxopentanoic acid + CoA + NAD+ <=> (S)-2-Methylbutanoyl-CoA + CO2 + NADH + H+ (R03171, EC 1.2.1.25). Catalysed by dihydrolipoyl dehydrogenase: Solca_1309, Solca_2674, Solca_3096; 2-oxoisovalerate dehydrogenase E1 component: Solca_3238.
Oxaloacetate <=> L-Aspartate. L-Aspartate + 2-Oxoglutarate <=> Oxaloacetate + L-Glutamate (R00355, EC 2.6.1.1). Catalysed by aspartate aminotransferase: Solca_2091, Solca_2633, Solca_3443.
alpha-Isopropylmalate => (2R,3S)-3-Isopropylmalate. (2R,3S)-3-Isopropylmalate <=> alpha-Isopropylmalate (R10170, EC 4.2.1.33). Catalysed by 3-isopropylmalate/(R)-2-methylmalate dehydratase large subunit: Solca_4144; 3-isopropylmalate/(R)-2-methylmalate dehydratase small subunit: Solca_4145.
(2R,3S)-3-Isopropylmalate => 4-Methyl-2-oxopentanoate. (2R,3S)-3-Isopropylmalate + NAD+ <=> 4-Methyl-2-oxopentanoate + CO2 + NADH + H+ (R10052, EC 1.1.1.85). Catalysed by 3-isopropylmalate dehydrogenase: Solca_4146.
4-Methyl-2-oxopentanoate <=> L-Leucine. L-Leucine + 2-Oxoglutarate <=> 4-Methyl-2-oxopentanoate + L-Glutamate (R01090, EC 2.6.1.42). Catalysed by branched-chain amino acid aminotransferase: Solca_1884, Solca_4074.
4-Methyl-2-oxopentanoate => 3-Methylbutanoyl-CoA. 4-Methyl-2-oxopentanoate + CoA + NAD+ <=> 3-Methylbutanoyl-CoA + CO2 + NADH + H+ (R01651, EC 1.2.1.25). Catalysed by dihydrolipoyl dehydrogenase: Solca_1309, Solca_2674, Solca_3096; 2-oxoisovalerate dehydrogenase E1 component: Solca_3238.
2-(2'-Methylthio)ethylmalic acid <=> 3-(2'-Methylthio)ethylmalic acid (R08620, EC 4.2.1.170). Catalysed by 3-isopropylmalate/(R)-2-methylmalate dehydratase large subunit: Solca_4144.
Links 2-Oxo-5-methylthiopentanoic acid and Homomethionine. 2-Oxo-5-methylthiopentanoic acid + L-Amino acid <=> Homomethionine + 2-Oxo acid (R08622, EC 2.6.1.-). Catalysed by branched-chain amino acid aminotransferase: Solca_1884, Solca_4074.
2-(3'-Methylthio)propylmalic acid <=> 3-(3'-Methylthio)propylmalic acid (R08624, EC 4.2.1.170). Catalysed by 3-isopropylmalate/(R)-2-methylmalate dehydratase large subunit: Solca_4144.
Links 2-Oxo-6-methylthiohexanoic acid and Dihomomethionine. 2-Oxo-6-methylthiohexanoic acid + L-Amino acid <=> Dihomomethionine + 2-Oxo acid (R08626, EC 2.6.1.-). Catalysed by branched-chain amino acid aminotransferase: Solca_1884, Solca_4074.
2-(4'-Methylthio)butylmalic acid <=> 3-(4'-Methylthio)butylmalic acid (R08628, EC 4.2.1.170). Catalysed by 3-isopropylmalate/(R)-2-methylmalate dehydratase large subunit: Solca_4144.
2-(5'-Methylthio)pentylmalic acid <=> 3-(5'-Methylthio)pentylmalic acid (R08634, EC 4.2.1.170). Catalysed by 3-isopropylmalate/(R)-2-methylmalate dehydratase large subunit: Solca_4144.
2-(6'-Methylthio)hexylmalic acid <=> 3-(6'-Methylthio)hexylmalic acid (R08641, EC 4.2.1.170). Catalysed by 3-isopropylmalate/(R)-2-methylmalate dehydratase large subunit: Solca_4144.
2-(7'-Methylthio)heptylmalic acid <=> 3-(7'-Methylthio)heptylmalic acid (R08645, EC 4.2.1.170). Catalysed by 3-isopropylmalate/(R)-2-methylmalate dehydratase large subunit: Solca_4144.

[Modules complete in this genome]
Valine/isoleucine biosynthesis, pyruvate => valine / 2-oxobutanoate => isoleucine (M00019)
Citrate cycle, first carbon oxidation, oxaloacetate => 2-oxoglutarate (M00010)
Citrate cycle, second carbon oxidation, 2-oxoglutarate => oxaloacetate (M00011)
Leucine biosynthesis, 2-oxoisovalerate => 2-oxoisocaproate (M00432)
Pyruvate oxidation, pyruvate => acetyl-CoA (M00307)

[Related pathways]
Citrate cycle (TCA cycle); Arginine biosynthesis; Alanine, aspartate and glutamate metabolism; Glycine, serine and threonine metabolism; Cysteine and methionine metabolism; Valine, leucine and isoleucine biosynthesis; Lysine biosynthesis; Lysine degradation; Pyruvate metabolism; Propanoate metabolism; Methane metabolism
